Lactobacillus crispatus strain C037 (Tjmoutinho/Lactobacillus): Terpenoid backbone biosynthesis
Organism: Lactobacillus crispatus
9 reactions and 8 genes.
The model file names no subsystems; reactions are grouped by the subsystem or pathway that their identifiers have in BiGG, VMH, KEGG or MetaCyc, so a group may be only a fragment of its pathway.

reaction | equation | compartment | EC | gene rule | PMID
rxn01607_c: ATP:(R)-mevalonate 5-phosphotransferase | ATP + Mevalonic acid <=> ADP + H+ + 5-phosphomevalonate | cytosol | 2.7.1.36 | 47770__SBML_DOT*SBML_DOT__peg_._1014 or 47770__SBML_DOT*SBML_DOT__peg_._2066 | -
rxn02322_c: ATP:(R)-5-phosphomevalonate phosphotransferase | ATP + H+ + 5-phosphomevalonate <=> ADP + 5-diphosphomevalonate | cytosol | 2.7.4.2 | 47770__SBML_DOT*SBML_DOT__peg_._1016 | -
rxn00829_c: ATP:(R)-5-diphosphomevalonate carboxy-lyase (adding ATP; isopentenyl-diphosphate-forming) | ATP + 5-diphosphomevalonate => ADP + Phosphate + CO2 + Isopentenyldiphosphate | cytosol | 4.1.1.33 | 47770__SBML_DOT*SBML_DOT__peg_._1015 | -
rxn00830_c: Isopentenyl-diphosphate delta3-delta2-isomerase | Isopentenyldiphosphate <=> DMAPP | cytosol | 5.3.3.2 | 47770__SBML_DOT*SBML_DOT__peg_._1017 | -
rxn01213_c: Dimethylallyl-diphosphate:isopentenyl-diphosphate | Isopentenyldiphosphate + DMAPP => PPi + H+ + Geranyldiphosphate | cytosol | 2.5.1.1 | 47770__SBML_DOT*SBML_DOT__peg_._2216 | -
rxn01466_c: Geranyl-diphosphate:isopentenyl-diphosphate geranyltrans-transferase | Isopentenyldiphosphate + Geranyldiphosphate => PPi + H+ + Farnesyldiphosphate | cytosol | 2.5.1.10 | 47770__SBML_DOT*SBML_DOT__peg_._2216 or 47770__SBML_DOT*SBML_DOT__peg_._2216 | -
rxn09345_c: Undecaprenyl diphosphate synthase | 8 Isopentenyldiphosphate + Farnesyldiphosphate <=> 8 PPi + 8 H+ + Bactoprenyl diphosphate | cytosol | 2.5.1.31 | 47770__SBML_DOT*SBML_DOT__peg_._232 | -
rxn13477_c: (2E,6E)-farnesyl-diphosphate:isopentenyl-diphosphate farnesyltranstransferase (adding 3 isopentenyl units) | 3 Isopentenyldiphosphate + Farnesyldiphosphate => 3 PPi + 3 H+ + all-trans-Hexaprenyl diphosphate | cytosol | 2.5.1.83 | - | -
rxn01500_c: (R)-Mevalonate:NAD+ oxidoreductase (CoA-acetylating) | 2 NAD + CoA + Mevalonic acid <=> 2 NADH + 2 H+ + HMG-CoA | cytosol | 1.1.1.88 | 47770__SBML_DOT*SBML_DOT__peg_._1075 | -